One subsystem of v4.1.2 (Halion1/dFBA-Y.lipo), a genome-scale metabolic model of Yarrowia lipolytica: 3 reactions and 3 genes.

1. g-glutamyltransferase, EC 2.3.2.2, 3.4.19.13
   glutathione + L-alanine -> L-cysteinylglycine + L-gamma-glutamyl-L-alanine  (cytoplasm)
   Genes: YALI0C11363g
   Note: Reaction included due to orthology with S. cerevisiae gene, added by getModelFromHomology

2. glutamate decarboxylase, EC 4.1.1.15
   H+ + L-glutamate -> CO2 + gamma-aminobutyrate  (cytoplasm)
   Genes: YALI0F08415g
   Evidence: PMID 11031268
   Note: Reaction included due to orthology and bidirectional BLAST with S. cerevisiae gene, added by getModelFromHomology

3. glutamate dehydrogenase (NAD), EC 1.4.1.2
   H2O + L-glutamate + NAD -> 2-oxoglutarate + ammonium + H+ + NADH  (cytoplasm)
   Genes: YALI0E09603g
   Evidence: PMID 14554197
   Note: Reaction included due to orthology and bidirectional BLAST with S. cerevisiae gene, added by getModelFromHomology

Genes: YALI0C11363g, YALI0F08415g, YALI0E09603g

Subsystem: Taurine and hypotaurine metabolism